Nucleotide Metabolism in Clostridium pasteurianum DSM 525 ATCC 6013
Subsystem of EMBL GEMs Clostridium pasteurianum DSM 525 ATCC 6013, a genome-scale metabolic model of Clostridium pasteurianum DSM 525 ATCC 6013. It holds 4 reactions and 4 genes.
The model file names no subsystems; reactions are grouped by the subsystem or pathway that their identifiers have in BiGG, VMH, KEGG or MetaCyc, so a group may be only a fragment of its pathway.

reaction | equation | compartment | EC | gene rule | PMID
Adenylate kinase (Inorganic triphosphate) | AMP + Inorganic triphosphate <-> ADP + Diphosphate | cytosol | 2.7.4.3 | AQ983_RS17815 [WP_003448024_1] | -
CMP deaminase | CMP + H+ + H2O -> Ammonium + UMP | cytosol | 3.5.4.12 | AQ983_RS17420 [WP_003445747_1] | -
CTP synthase  NH3 | ATP + Ammonium + UTP -> ADP + CTP + 2 H+ + Phosphate | cytosol | 6.3.4.2 | AQ983_RS01245 [WP_003440685_1] | -
5-Methylcytosine aminohydrolase | H+ + H2O + 5-Methylcytosine <-> Ammonium + Thymine | cytosol | 3.5.4.1 | AQ983_RS00180 [WP_004455626_1] | -